One subsystem of acAMD-5_SEED_model (celawson87/reverseEcology), a genome-scale metabolic model of an organism or community that the file does not name: 28 reactions and 25 genes.
The model file names no subsystems; reactions are grouped by the subsystem or pathway that their identifiers have in BiGG, VMH, KEGG or MetaCyc, so a group may be only a fragment of its pathway.

- ATP + dUDP <=> dUTP + ADP in the cytosol_0. ATP:nucleoside-diphosphate phosphatransferase (EC 2.7.4.6), encoded by acAMD-5_CDS_1171.
- dUTP + H2O => PPi + dUMP in the cytosol_0. dUTP nucleotidohydrolase (EC 3.6.1.23), encoded by acAMD-5_CDS_1012.
- Deoxyuridine + ATP <=> dUMP + ADP in the cytosol_0. ATP:deoxyuridine 5'-phosphotransferase (EC 2.7.1.21), encoded by acAMD-5_CDS_1004.
- H2O + dUMP => Deoxyuridine + H+ + Phosphate in the cytosol_0. 5'-nucleotidase (dUMP) (EC 3.1.3.5), encoded by acAMD-5_CDS_583.
- Deoxyuridine + H+ + Phosphate <=> Uracil + deoxyribose-1-phosphate in the cytosol_0. deoxyuridine:orthophosphate 2-deoxy-D-ribosyltransferase (EC 2.4.2.4), encoded by acAMD-5_CDS_451.
- Uracil + PRPP => UMP + PPi in the cytosol_0. UMP:pyrophosphate phosphoribosyltransferase (EC 2.4.2.9), encoded by (acAMD-5_CDS_752 or acAMD-5_CDS_267) and acAMD-5_CDS_267.
- UMP + H2O => Uridine + H+ + Phosphate in the cytosol_0. Uridine 5'-monophosphate phosphohydrolase (EC 3.1.3.5), encoded by acAMD-5_CDS_583.
- Uracil + ribose-5-phosphate => H2O + Pseudouridine 5'-phosphate in the cytosol_0. Uracil hydro-lyase (adding D-ribose 5-phosphate) (EC 4.2.1.70), encoded by (acAMD-5_CDS_505 and acAMD-5_CDS_933) or unknown genes and acAMD-5_CDS_242 and unknown gene and acAMD-5_CDS_1136).
- H+ + Thymidine + Phosphate <=> Thymine + deoxyribose-1-phosphate in the cytosol_0. Thymidine:orthophosphate deoxyribosyltransferase (EC 2.4.2.4), encoded by acAMD-5_CDS_459.
- H+ + Orotidylic acid => UMP + CO2 in the cytosol_0. Orotidine-5'-phosphate carboxy-lyase (EC 4.1.1.23), encoded by acAMD-5_CDS_274.
- ATP + UDP <=> UTP + ADP in the cytosol_0. ATP:nucleoside-diphosphate phosphatransferase (EC 2.7.4.6), encoded by acAMD-5_CDS_1171.
- ATP + NH3 + UTP <=> 2 H+ + Phosphate + ADP + CTP in the cytosol_0. UTP:ammonia ligase(ADP-forming) (EC 6.3.4.2), encoded by acAMD-5_CDS_1142.
- ATP + CDP <=> ADP + CTP in the cytosol_0. ATP:nucleoside-diphosphate phosphatransferase (EC 2.7.4.6), encoded by acAMD-5_CDS_1171.
- ATP + H2O + UTP + L-Glutamine => 2 H+ + Phosphate + L-Glutamate + ADP + CTP in the cytosol_0. UTP:ammonia ligase(ADP-forming) (EC 6.3.4.2), encoded by acAMD-5_CDS_1142.
- ATP + dCDP <=> dCTP + ADP in the cytosol_0. ATP:nucleoside-diphosphate phosphatransferase (EC 2.7.4.6), encoded by acAMD-5_CDS_1171.
- S-Dihydroorotate + O2 => Orotate + H2O2 in the cytosol_0. (S)-Dihydroorotate:oxygen oxidoreductase (EC 1.3.99.11), encoded by acAMD-5_CDS_272 and acAMD-5_CDS_273.
- H2O + CMP => Cytidine + H+ + Phosphate in the cytosol_0. Cytidine-5'-monophosphate phosphohydrolase (EC 3.1.3.5), encoded by acAMD-5_CDS_583.
- Cytidine + H+ + H2O => Uridine + NH3 in the cytosol_0. Cytidine aminohydrolase (EC 3.5.4.5), encoded by acAMD-5_CDS_460.
- dCMP + H2O => H+ + Phosphate + Deoxycytidine in the cytosol_0. 2'-Deoxycytidine 5'-monophosphate phosphohydrolase (EC 3.1.3.5), encoded by acAMD-5_CDS_583.
- H+ + H2O + Deoxycytidine => Deoxyuridine + NH3 in the cytosol_0. Deoxycytidine aminohydrolase (EC 3.5.4.5), encoded by acAMD-5_CDS_460.
- H2O + S-Dihydroorotate <=> H+ + N-Carbamoyl-L-aspartate in the cytosol_0. (S)-Dihydroorotate amidohydrolase (EC 3.5.2.3), encoded by acAMD-5_CDS_269.
- 2 ATP + H2O + L-Glutamine + H2CO3 => H+ + Phosphate + Carbamoylphosphate + L-Glutamate + 2 ADP in the cytosol_0. Carbon-dioxide:L-glutamine amido-ligase (ADP-forming, (EC 6.3.5.5), encoded by acAMD-5_CDS_270 and acAMD-5_CDS_271.
- L-Aspartate + Carbamoylphosphate => 2 H+ + Phosphate + N-Carbamoyl-L-aspartate in the cytosol_0. Carbamoyl-phosphate:L-aspartate carbamoyltransferase (EC 2.1.3.2), encoded by acAMD-5_CDS_268.
- trdox + H+ + NADPH <=> NADP + trdrd in the cytosol_0. TRDR (EC 1.8.1.9), encoded by acAMD-5_CDS_1272 or acAMD-5_CDS_83 or acAMD-5_CDS_342.
- ATP + Thymidine <=> dTMP + ADP in the cytosol_0. ATP:thymidine 5'-phosphotransferase (EC 2.7.1.21), encoded by acAMD-5_CDS_1004.
- ATP + dTMP <=> dTDP + ADP in the cytosol_0. ATP:dTMP phosphotransferase (EC 2.7.4.9), encoded by acAMD-5_CDS_792.
- ATP + dTDP <=> TTP + ADP in the cytosol_0. ATP:nucleoside-diphosphate phosphatransferase (EC 2.7.4.6), encoded by acAMD-5_CDS_1171.
- H2O + dTMP => H+ + Thymidine + Phosphate in the cytosol_0. Thymidylate 5'-phosphohydrolase (EC 3.1.3.5), encoded by acAMD-5_CDS_583.

Genes: acAMD-5_CDS_1171, acAMD-5_CDS_268, acAMD-5_CDS_1004, acAMD-5_CDS_274, acAMD-5_CDS_1012, acAMD-5_CDS_460, acAMD-5_CDS_1142, acAMD-5_CDS_752, acAMD-5_CDS_267, acAMD-5_CDS_505, acAMD-5_CDS_933, acAMD-5_CDS_242, acAMD-5_CDS_1136, acAMD-5_CDS_272, acAMD-5_CDS_273, acAMD-5_CDS_583, acAMD-5_CDS_792, acAMD-5_CDS_269, acAMD-5_CDS_459, acAMD-5_CDS_270, acAMD-5_CDS_271, acAMD-5_CDS_1272, acAMD-5_CDS_83, acAMD-5_CDS_342, acAMD-5_CDS_451

Subsystem: Pyrimidine metabolism